filtered-Reactions.tbl (DriesClose/Validation-PaRMMoSaHN): NADH to cytochrome bd oxidase electron transfer II
Organism: an organism or community that the file does not name
3 reactions and 5 genes.

1. NADH:ubiquinone oxidoreductase, EC 7.1.1.2, 1.6.5.3
   H+ + NADH + Q => NAD + QH2  (cytosol)
   Genes: MAHDIM_02340 or MAHDIM_04855 or MAHDIM_04860

2. cytochrome oxidase bd (ubiquinol-8: 2 protons) (periplasm), EC 7.1.1.7, 1.10.3.14
   2 H+ [cytosol] + 0.5 O2 [cytosol] + Ubiquinol-8 [cytosol] => H2O [cytosol] + 2 H+ [extracellular space] + Ubiquinone-8 [cytosol]
   Genes: MAHDIM_04280 and MAHDIM_04285

3. ubiquinol oxidase, EC 7.1.1.7, 1.10.3.14
   4 H+ [cytosol] + O2 [cytosol] + 2 Ubiquinol-8 [cytosol] => 2 H2O [cytosol] + 4 H+ [extracellular space] + 2 Ubiquinone-8 [cytosol]
   Genes: MAHDIM_04280 and MAHDIM_04285